AGORA2 Streptococcus agalactiae CCUG 29376: Plant polysaccharide degradation
Organism: Streptococcus agalactiae CCUG 29376
5 reactions and 4 genes.

1. UDP-apiose:apigenin 7-O-beta-D-glucoside 2-O-beta-D-apiofuranosyltransferase
   Apigenin 7-O-beta-D-glucoside + UDP-apiose <=> Apigenin 7-O-[beta-D-apiosyl-(1->2)-beta-D-glucoside] + H+ + UDP  (cytosol)
   Genes: SAG0055_RS111990

2. Digalacturonate hydrolase
   Digalacturonate + H2O <=> 2 D-Galacturonate  (cytosol)
   Genes: SAG0055_RS112865

3. a-galactosidase (melibiose), EC 3.2.1.22
   H2O + Melibiose => D-Galactose + D-glucose  (cytosol)
   Genes: WP_001122132.1 or SAG0055_RS116545

4. a-galactosidase (stachyose), EC 3.2.1.22
   H2O + Stachyose <=> D-Galactose + Raffinose  (cytosol)
   Genes: SAG0055_RS116545 or WP_001122132.1

5. Raffinose galactohydrolase, EC 3.2.1.22
   H2O + Raffinose => D-Galactose + Sucrose  (cytosol)
   Genes: SAG0055_RS116545 or WP_001122132.1